Path2Models BMID000000142716: Butirosin and neomycin biosynthesis
Organism: Helicobacter pylori Puno120
1 reaction and 1 gene.
The model assigns no subsystems; reactions are grouped by the KEGG pathway of their KEGG reaction, so a group may be only a fragment of its pathway. Arrows are two-way because the pipeline did not curate directions.

reaction | equation | compartment | EC | gene rule | PMID
MNXR2720_i: ATP:D-glucose 6-phosphotransferase | H(+) + beta-D-glucose 6-phosphate(2-) + ADP <=> ATP + D-glucopyranose | intracellular | 2.7.1.1, 2.7.1.2 | HPPN120_05345 | -